Propanoate metabolism - Bdellovibrio sp. KM01
KEGG pathway bdk00640
Organism: Bdellovibrio sp. KM01 (Prokaryotes > Bacteria > Bdellovibrionota > Bdellovibrio)
Genes are placed on KEGG's reference pathway by orthology. The organism may not use every step.
Class: Metabolism > Carbohydrate metabolism

## Reactions
  Propenoyl-CoA <=> 3-Hydroxypropionyl-CoA. 3-Hydroxypropionyl-CoA <=> Propenoyl-CoA + H2O (R03045, EC 4.2.1.17). Catalysed by 3-hydroxyacyl-CoA dehydrogenase / enoyl-CoA hydratase / 3-hydroxybutyryl-CoA epimerase: HW988_10475.
  3-Oxopropanoate => Acetyl-CoA. 3-Oxopropanoate + CoA + NAD+ <=> Acetyl-CoA + CO2 + NADH + H+ (R00705, EC 1.2.1.18, 1.2.1.27). Catalysed by malonate-semialdehyde dehydrogenase (acetylating) / methylmalonate-semialdehyde dehydrogenase: HW988_12865.
  3-Oxopropanoate => Acetyl-CoA. 3-Oxopropanoate + CoA + NADP+ <=> Acetyl-CoA + CO2 + NADPH + H+ (R00706, EC 1.2.1.18). Catalysed by malonate-semialdehyde dehydrogenase (acetylating) / methylmalonate-semialdehyde dehydrogenase: HW988_12865.
  Propanoyl-CoA => (S)-Methylmalonyl-CoA. ATP + Propanoyl-CoA + HCO3- <=> ADP + Orthophosphate + (S)-Methylmalonyl-CoA (R01859, EC 6.4.1.3). Catalysed by propionyl-CoA carboxylase beta subunit: HW988_18790.
  2-Methylcitrate => (Z)-But-2-ene-1,2,3-tricarboxylate. 2-Methylcitrate <=> (Z)-But-2-ene-1,2,3-tricarboxylate + H2O (R04424, EC 4.2.1.79). Catalysed by 2-methylcitrate dehydratase: HW988_12255.
  (2S,3R)-3-Hydroxybutane-1,2,3-tricarboxylate <=> Succinate. (2S,3R)-3-Hydroxybutane-1,2,3-tricarboxylate <=> Pyruvate + Succinate (R00409, EC 4.1.3.30). Catalysed by methylisocitrate lyase: prpB (HW988_12260).
  Propanoyl-CoA <=> Propionyladenylate. Propionyladenylate + CoA <=> AMP + Propanoyl-CoA (R00926, EC 6.2.1.1). Catalysed by acetyl-CoA synthetase: HW988_02360, acs (HW988_06280).
  Propionyladenylate <=> Propanoate. ATP + Propanoate <=> Diphosphate + Propionyladenylate (R01354, EC 6.2.1.1). Catalysed by acetyl-CoA synthetase: HW988_02360, acs.
  Thiamin diphosphate + 2-Oxobutanoate => 2-(alpha-Hydroxypropyl)thiamine diphosphate. 2-Oxobutanoate + Thiamin diphosphate <=> 2-(alpha-Hydroxypropyl)thiamine diphosphate + CO2 (R10996, EC 1.2.4.4). Catalysed by 2-oxoisovalerate dehydrogenase E1 component subunit alpha: HW988_14430; 2-oxoisovalerate dehydrogenase E1 component subunit beta: HW988_14425.
  2-(alpha-Hydroxypropyl)thiamine diphosphate + Enzyme N6-(lipoyl)lysine <=> Enzyme N6-(S-propyldihydrolipoyl)lysine + Thiamin diphosphate (R10997, EC 1.2.4.4). Catalysed by 2-oxoisovalerate dehydrogenase E1 component subunit alpha: HW988_14430; 2-oxoisovalerate dehydrogenase E1 component subunit beta: HW988_14425.
  Enzyme N6-(dihydrolipoyl)lysine => Enzyme N6-(lipoyl)lysine. Enzyme N6-(dihydrolipoyl)lysine + NAD+ <=> Enzyme N6-(lipoyl)lysine + NADH + H+ (R07618, EC 1.8.1.4). Catalysed by dihydrolipoyl dehydrogenase: lpdA (HW988_05710), lpdA (HW988_15515).
  Acetyl-CoA => Malonyl-CoA. ATP + Acetyl-CoA + HCO3- <=> ADP + Orthophosphate + Malonyl-CoA (R00742, EC 6.4.1.2). Catalysed by acetyl-CoA carboxylase, biotin carboxylase subunit: accC (HW988_18795).
  (S)-Methylmalonate semialdehyde => Propanoyl-CoA. (S)-Methylmalonate semialdehyde + CoA + NAD+ <=> Propanoyl-CoA + CO2 + NADH + H+ (R00935, EC 1.2.1.27). Catalysed by malonate-semialdehyde dehydrogenase (acetylating) / methylmalonate-semialdehyde dehydrogenase: HW988_12865.
  Succinate <=> Succinyl-CoA. ATP + Succinate + CoA <=> ADP + Orthophosphate + Succinyl-CoA (R00405, EC 6.2.1.5). Catalysed by succinyl-CoA synthetase alpha subunit: sucD (HW988_18600); succinyl-CoA synthetase beta subunit: sucC (HW988_18595).

## Modules complete in this genome
  Methylcitrate cycle (M00982)
